Purine catabolism in Staphylococcus aureus subsp aureus CIG1150
Subsystem of AGORA2 Staphylococcus aureus subsp aureus CIG1150, a genome-scale metabolic model of Staphylococcus aureus subsp aureus CIG1150, version 2.01. It holds 10 reactions and 9 genes.

1. 5aizc decarboxylase, EC 4.1.1.21
   5-amino-1-(5-phospho-D-ribosyl)imidazole-4-carboxylate + H+ -> 5-amino-1-(5-phospho-D-ribosyl)imidazole + CO2  (cytosol)
   Genes: (DH49_RS12060 and DH49_RS12055) or DH49_RS12060 or DH49_RS12055
   MetaNetX MNXR81638

2. adenosine hydrolase, EC 3.2.2.8
   Adenosine + H2O -> Adenine + D-ribose  (cytosol)
   Genes: DH49_RS08165
   MetaNetX MNXR68287

3. Purine-Nucleoside Phosphorylase (Deoxyadenosine), EC 2.4.2.1
   2-deoxyadenosine + phosphate <-> 2-Deoxy-D-ribose 1-phosphate + Adenine  (cytosol)
   Genes: DH49_RS16140 or DH49_RS07665
   Rhea 27745; KEGG R02557; MetaNetX MNXR103344

4. Purine-Nucleoside Phosphorylase (Deoxyguanosine), EC 2.4.2.1, 2.4.2.4
   Deoxyguanosine + phosphate <-> 2-Deoxy-D-ribose 1-phosphate + Guanine  (cytosol)
   Genes: DH49_RS07665 or DH49_RS16140
   Rhea 27741; KEGG R01969; MetaNetX MNXR103346

5. Purine-Nucleoside Phosphorylase (Deoxyinosine), EC 2.4.2.1, 2.4.2.4
   Deoxyinosine + phosphate <-> 2-Deoxy-D-ribose 1-phosphate + Hypoxanthine  (cytosol)
   Genes: DH49_RS07665 or DH49_RS16140
   Rhea 27753; KEGG R02748; MetaNetX MNXR103348

6. Purine-Nucleoside Phosphorylase (Inosine), EC 2.4.2.1, 2.4.2.15
   Inosine + phosphate <-> Hypoxanthine + alpha-D-Ribose 1-phosphate  (cytosol)
   Genes: DH49_RS16140 or DH49_RS07665
   Rhea 27649; KEGG R01863; MetaNetX MNXR103347

7. Purine-Nucleoside Phosphorylase (Guanosine), EC 2.4.2.1, 2.4.2.15
   Guanosine + phosphate <-> Guanine + alpha-D-Ribose 1-phosphate  (cytosol)
   Genes: DH49_RS16140 or DH49_RS07665
   Rhea 13236; KEGG R02147; MetaNetX MNXR103345

8. 5-Nucleotidase (IMP), EC 3.1.3.5, 3.1.3.99
   H2O + IMP -> Inosine + phosphate  (cytosol)
   Genes: DH49_RS07270
   Rhea 27721; KEGG R01126; MetaNetX MNXR102030

9. xanthine phosphoribosyltransferase, EC 2.4.2.22, 2.4.2.8
   5-Phospho-alpha-D-ribose 1-diphosphate + Xanthine -> Diphosphate + Xanthosine 5-phosphate  (cytosol)
   Genes: 931444.3.924.peg
   KEGG R02142; MetaNetX MNXR105243

10. Xanthine phosphoribosyltransferase, reversible, EC 2.4.2.22, 2.4.2.8
   Diphosphate + Xanthosine 5-phosphate <-> 5-Phospho-alpha-D-ribose 1-diphosphate + Xanthine  (cytosol)
   Genes: DH49_RS09475 or DH49_RS08875
   MetaNetX MNXR70076

Genes: DH49_RS12060, DH49_RS12055, DH49_RS08165, DH49_RS07270, DH49_RS16140, DH49_RS07665, 931444.3.924.peg, DH49_RS09475, DH49_RS08875